Lysine metabolism in Bacteroides sp. D1
Subsystem of AGORA 1.03 Bacteroides sp. D1, a genome-scale metabolic model of Bacteroides sp. D1. It holds 8 reactions and 8 genes.

reaction | equation | compartment | EC | gene rule | PMID
L,L-diaminopimelate aminotransferase | LL-2,6-Diaminoheptanedioate + 2-Oxoglutarate ⇌ L-glutamate(1-) + H2O + H+ + 2,3,4,5-Tetrahydrodipicolinate | cytosol | - | 556258.5.peg.3722 | -
6-Amino-2-oxohexanoate cyclation | 6-amino-2-oxohexanoic acid ⇌ 1-piperideine-2-carboxylate + H2O | cytosol | - | - | -
diaminopimelate epimerase | LL-2,6-Diaminoheptanedioate ⇌ meso-2,6-Diaminoheptanedioate | cytosol | 5.1.1.7 | 556258.5.peg.3721 | -
diaminopimelate decarboxylase | meso-2,6-Diaminoheptanedioate + H+ → CO2 + L-lysinium(1+) | cytosol | 4.1.1.20 | 556258.5.peg.2447 | -
Lysine 2,3-aminomutase (EC 5.4.3.2) | L-lysinium(1+) ⇌ (3S)-3,6-Diaminohexanoate | cytosol | 5.4.3.2 | 556258.5.peg.1946 | -
dihydrodipicolinate synthase | L-Aspartate 4-semialdehyde + pyruvate → 2,3-Dihydrodipicolinate + 2 H2O + H+ | cytosol | - | 556258.5.peg.2332 or 556258.5.peg.4072 or 556258.5.peg.634 | -
dihydrodipicolinate reductase (NADPH) | 2,3-Dihydrodipicolinate + H+ + NADPH → NADP+ + 2,3,4,5-Tetrahydrodipicolinate | cytosol | 1.3.1.26 | 556258.5.peg.158 | -
L-2-Amino-6-oxopimelate conversion to 2,3,4,5-Tetrahydrodipicolinate (spontaneous) | L-2-Amino-6-oxopimelate → H2O + H+ + 2,3,4,5-Tetrahydrodipicolinate | cytosol | - | - | -

Genes: 556258.5.peg.3722, 556258.5.peg.2447, 556258.5.peg.3721, 556258.5.peg.158, 556258.5.peg.2332, 556258.5.peg.4072, 556258.5.peg.634, 556258.5.peg.1946